AGORA2 Escherichia coli TW11681: Peptide metabolism
Organism: Escherichia coli TW11681
18 reactions and 8 genes.

1. Hydrolysis of L-alanyl-L-aspartate, EC 3.4.11.23
   L-alanyl-L-aspartate + H2O ⇌ L-alanine + L-aspartate  (cytosol)
   Genes: ESG_RS0117870 or ESG_RS0122335 or ESG_RS0114135 or ESG_RS0107915 or ESG_RS0101525 or ESG_RS0105390 or ESG_RS0114775 or (ESG_RS0105390 or ESG_RS0118965)

2. Hydrolysis of L-alanyl-L-glutamine, EC 3.4.11.23
   L-alanyl-L-glutamine + H2O ⇌ L-alanine + L-glutamine  (cytosol)
   Genes: ESG_RS0117870 or ESG_RS0122335 or ESG_RS0114135 or ESG_RS0107915 or ESG_RS0101525 or ESG_RS0105390 or ESG_RS0114775 or (ESG_RS0118965 or ESG_RS0105390)

3. Hydrolysis of L-alanyl-L-glutamate, EC 3.4.11.23
   L-alanyl-L-glutamate + H2O ⇌ L-alanine + L-glutamate  (cytosol)
   Genes: ESG_RS0117870 or ESG_RS0122335 or ESG_RS0114135 or ESG_RS0107915 or ESG_RS0101525 or ESG_RS0105390 or ESG_RS0114775 or (ESG_RS0105390 or ESG_RS0118965)

4. Hydrolysis of L-alanylglycine, EC 3.4.11.23
   L-alanylglycine + H2O ⇌ L-alanine + Glycine  (cytosol)
   Genes: ESG_RS0117870 or ESG_RS0122335 or ESG_RS0114135 or ESG_RS0107915 or ESG_RS0101525 or ESG_RS0105390 or ESG_RS0114775 or (ESG_RS0118965 or ESG_RS0105390)

5. Hydrolysis of L-alanyl-L-histidine, EC 3.4.11.23
   L-alanyl-L-histidine + H2O ⇌ L-alanine + L-histidine  (cytosol)
   Genes: ESG_RS0117870 or ESG_RS0122335 or ESG_RS0114135 or ESG_RS0107915 or ESG_RS0101525 or ESG_RS0105390 or ESG_RS0114775 or (ESG_RS0105390 or ESG_RS0118965)

6. Hydrolysis of L-alanyl-L-leucine, EC 3.4.11.23
   L-alanyl-L-leucine + H2O ⇌ L-alanine + L-leucine  (cytosol)
   Genes: ESG_RS0117870 or ESG_RS0122335 or ESG_RS0114135 or ESG_RS0107915 or ESG_RS0101525 or ESG_RS0105390 or ESG_RS0114775 or (ESG_RS0118965 or ESG_RS0105390)

7. Hydrolysis of L-alanyl-L-threonine, EC 3.4.11.23
   L-alanyl-L-threonine + H2O ⇌ L-alanine + L-threonine  (cytosol)
   Genes: ESG_RS0117870 or ESG_RS0122335 or ESG_RS0114135 or ESG_RS0107915 or ESG_RS0101525 or ESG_RS0105390 or ESG_RS0114775 or (ESG_RS0118965 or ESG_RS0105390)

8. Hydrolysis of L-methionyl-L-alanine, EC 3.4.11.23
   H2O + L-methionyl-L-alanine ⇌ L-alanine + L-methionine  (cytosol)
   Genes: ESG_RS0117870 or ESG_RS0122335 or ESG_RS0114135 or ESG_RS0107915 or ESG_RS0101525 or ESG_RS0105390 or ESG_RS0114775 or (ESG_RS0105390 or ESG_RS0118965)

9. Hydrolysis of Glycyl-L-methionine, EC 3.4.11.23
   Glycyl-L-methionine + H2O ⇌ Glycine + L-methionine  (cytosol)
   Genes: ESG_RS0117870 or ESG_RS0122335 or ESG_RS0114135 or ESG_RS0107915 or ESG_RS0101525 or ESG_RS0105390 or ESG_RS0114775 or (ESG_RS0105390 or ESG_RS0118965)

10. Hydrolysis of Glycyl-L-asparagine, EC 3.4.11.23
   Glycyl-L-asparagine + H2O ⇌ L-asparagine + Glycine  (cytosol)
   Genes: ESG_RS0117870 or ESG_RS0122335 or ESG_RS0114135 or ESG_RS0107915 or ESG_RS0101525 or ESG_RS0105390 or ESG_RS0114775 or (ESG_RS0118965 or ESG_RS0105390)

11. Hydrolysis of Glycyl-L-aspartate, EC 3.4.11.23
   Glycyl-L-aspartate + H2O ⇌ L-aspartate + Glycine  (cytosol)
   Genes: ESG_RS0117870 or ESG_RS0122335 or ESG_RS0114135 or ESG_RS0107915 or ESG_RS0101525 or ESG_RS0105390 or ESG_RS0114775 or (ESG_RS0105390 or ESG_RS0118965)

12. Hydrolysis of Glycyl-L-glutamine, EC 3.4.11.23
   Glycyl-L-glutamine + H2O ⇌ L-glutamine + Glycine  (cytosol)
   Genes: ESG_RS0117870 or ESG_RS0122335 or ESG_RS0114135 or ESG_RS0107915 or ESG_RS0101525 or ESG_RS0105390 or ESG_RS0114775 or (ESG_RS0118965 or ESG_RS0105390)

13. Hydrolysis of Glycyl-L-glutamate, EC 3.4.11.23
   Glycyl-L-glutamate + H2O ⇌ L-glutamate + Glycine  (cytosol)
   Genes: ESG_RS0117870 or ESG_RS0122335 or ESG_RS0114135 or ESG_RS0107915 or ESG_RS0101525 or ESG_RS0105390 or ESG_RS0114775 or (ESG_RS0105390 or ESG_RS0118965)

14. Hydrolysis of Glycylleucine, EC 3.4.11.2
   Glycylleucine + H2O ⇌ Glycine + L-leucine  (cytosol)
   Genes: ESG_RS0117870 or ESG_RS0122335 or ESG_RS0114135 or ESG_RS0107915 or ESG_RS0101525 or ESG_RS0105390 or ESG_RS0114775 or (ESG_RS0105390 or ESG_RS0118965)

15. Hydrolysis of Glycylphenylalanine, EC 3.4.11.2
   Glycylphenylalanine + H2O ⇌ Glycine + L-phenylalanine  (cytosol)
   Genes: ESG_RS0117870 or ESG_RS0122335 or ESG_RS0114135 or ESG_RS0107915 or ESG_RS0101525 or ESG_RS0105390 or ESG_RS0114775 or (ESG_RS0105390 or ESG_RS0118965)

16. Hydrolysis of Prolylglycine, EC 3.4.13.18
   Glycylproline + H2O ⇌ Glycine + L-proline  (cytosol)
   Genes: ESG_RS0117870 or ESG_RS0122335 or ESG_RS0114135 or ESG_RS0107915 or ESG_RS0101525 or ESG_RS0105390 or ESG_RS0114775 or (ESG_RS0105390 or ESG_RS0118965)

17. Hydrolysis of Glycyl-L-tyrosine, EC 3.4.11.23
   Glycyl-L-tyrosine + H2O ⇌ Glycine + L-tyrosine  (cytosol)
   Genes: ESG_RS0117870 or ESG_RS0122335 or ESG_RS0114135 or ESG_RS0107915 or ESG_RS0101525 or ESG_RS0105390 or ESG_RS0114775 or (ESG_RS0105390 or ESG_RS0118965)

18. Gly-Cys aminopeptidase
   Gly-Cys + H2O → L-cysteine + Glycine  (cytosol)
   Genes: ESG_RS0117870 or ESG_RS0122335 or ESG_RS0114135 or ESG_RS0107915 or ESG_RS0101525 or ESG_RS0105390 or ESG_RS0114775 or (ESG_RS0118965 or ESG_RS0105390)

Genes: ESG_RS0117870, ESG_RS0122335, ESG_RS0114135, ESG_RS0107915, ESG_RS0101525, ESG_RS0105390, ESG_RS0114775, ESG_RS0118965